One subsystem of Cecum.out.p_ctg.gfa.seq.fa.len.linear.fa.bin.762 (ParkinsonLab/ChickenGIT_modeling), a genome-scale metabolic model of an organism or community that the file does not name: 8 reactions and 5 genes.

- ATP + L-Aspartate <-> ADP + 4-Phospho-L-aspartate in the cytosol. ATP:L-aspartate 4-phosphotransferase (EC 2.7.2.4), encoded by sequence_2_980513_981700. KEGG R00480; MetaNetX MNXR96085.
- Phosphate + NADP + L-Aspartate4-semialdehyde <-> H+ + NADPH + 4-Phospho-L-aspartate in the cytosol. L-Aspartate-4-semialdehyde:NADP+ oxidoreductase (phosphorylating) (EC 1.2.1.11), encoded by sequence_2_1149860_1150837. KEGG R02291; MetaNetX MNXR96039.
- Pyruvate + L-Aspartate4-semialdehyde -> H2O + H+ + (2S,4S)-4-Hydroxy-2,3,4,5-tetrahydrodipicolinate in the cytosol. L-Aspartate-4-semialdehyde hydro-lyase (adding pyruvate and cyclizing) (EC 4.3.3.7, 4.2.1.52), encoded by sequence_1_687227_686358.
- H+ + NADH + (2S,4S)-4-Hydroxy-2,3,4,5-tetrahydrodipicolinate -> H2O + NAD + tetrahydrodipicolinate in the cytosol. 2,3,4,5-Tetrahydrodipicolinate:NAD+ oxidoreductase (EC 1.17.1.8, 1.3.1.26), no gene assigned.
- H+ + NADPH + (2S,4S)-4-Hydroxy-2,3,4,5-tetrahydrodipicolinate -> H2O + NADP + tetrahydrodipicolinate in the cytosol. 2,3,4,5-Tetrahydrodipicolinate:NADP+ oxidoreductase (EC 1.17.1.8, 1.3.1.26), no gene assigned.
- LL-2,6-Diaminopimelate <-> meso-2,6-Diaminopimelate in the cytosol. LL-2,6-Diaminoheptanedioate 2-epimerase (EC 5.1.1.7), encoded by sequence_2_123840_124631. KEGG R02735; MetaNetX MNXR97143.
- H+ + meso-2,6-Diaminopimelate -> CO2 + L-Lysine in the cytosol. meso-2,6-diaminoheptanedioate carboxy-lyase (L-lysine-forming) (EC 4.1.1.20), no gene assigned. KEGG R00451; MetaNetX MNXR97141.
- 2-Oxoglutarate + LL-2,6-Diaminopimelate -> H2O + H+ + L-Glutamate + tetrahydrodipicolinate in the cytosol. LL-2,6-diaminoheptanedioate:2-oxoglutarate aminotransferase (EC 2.6.1.83), encoded by sequence_2_737544_738773. KEGG R07613; MetaNetX MNXR97144.

Subsystem: L-lysine biosynthesis VI